One subsystem of bin5.fa_assembly.RAST.mdl (vicru93/Community-scale-metabolic-modelling-in-AD), a genome-scale metabolic model of an organism or community that the file does not name: 18 reactions and 40 genes.
The model file names no subsystems; reactions are grouped by the subsystem or pathway that their identifiers have in BiGG, VMH, KEGG or MetaCyc, so a group may be only a fragment of its pathway.

1. acetyl-CoA:L-serine O-acetyltransferase, EC 2.3.1.30
   Acetyl-CoA + L-Serine → CoA + O-Acetyl-L-serine  (cytosol)
   Genes: bin5.fa_assembly.RAST.CDS.287_mRNA and bin5.fa_assembly.RAST.CDS.287
   Rhea 24563; KEGG R00586; MetaNetX MNXR104275

2. O3-acetyl-L-serine:hydrogen-sulfide 2-amino-2-carboxyethyltransferase, EC 2.5.1.65, 2.5.1.47
   H2S + O-Acetyl-L-serine → Acetate + L-Cysteine  (cytosol)
   Genes: bin5.fa_assembly.RAST.CDS.596 and bin5.fa_assembly.RAST.CDS.288_mRNA and bin5.fa_assembly.RAST.CDS.288 and bin5.fa_assembly.RAST.CDS.596_mRNA
   Rhea 14832; KEGG R00897; MetaNetX MNXR97007

3. O-Acetyl-L-homoserine succinate-lyase (adding cysteine), EC 2.5.1.48
   L-Cysteine + O-Acetyl-L-homoserine ⇌ Acetate + H+ + Cystathionine  (cytosol)
   Genes: bin5.fa_assembly.RAST.CDS.1566 and bin5.fa_assembly.RAST.CDS.1566_mRNA
   Rhea 30934; KEGG R03217; MetaNetX MNXR95637, MNXR134353

4. L-Cysteine:2-oxoglutarate aminotransferase, EC 2.6.1.3, 2.6.1.1
   2-Oxoglutarate + L-Cysteine ⇌ L-Glutamate + Mercaptopyruvate  (cytosol)
   Genes: bin5.fa_assembly.RAST.CDS.704_mRNA and bin5.fa_assembly.RAST.CDS.778 and bin5.fa_assembly.RAST.CDS.704 and bin5.fa_assembly.RAST.CDS.521_mRNA and bin5.fa_assembly.RAST.CDS.1271 and bin5.fa_assembly.RAST.CDS.1845 and bin5.fa_assembly.RAST.CDS.1797 and bin5.fa_assembly.RAST.CDS.778_mRNA and bin5.fa_assembly.RAST.CDS.1797_mRNA and bin5.fa_assembly.RAST.CDS.521
   Rhea 17444; KEGG R00895; MetaNetX MNXR96990

5. L-Cysteate:2-oxoglutarate aminotransferase, EC 2.6.1.1
   2-Oxoglutarate + L-Cysteate ⇌ L-Glutamate + 3-Sulfopyruvate  (cytosol)
   Genes: bin5.fa_assembly.RAST.CDS.704_mRNA and bin5.fa_assembly.RAST.CDS.778 and bin5.fa_assembly.RAST.CDS.704 and bin5.fa_assembly.RAST.CDS.521_mRNA and bin5.fa_assembly.RAST.CDS.1271 and bin5.fa_assembly.RAST.CDS.1845 and bin5.fa_assembly.RAST.CDS.1797 and bin5.fa_assembly.RAST.CDS.778_mRNA and bin5.fa_assembly.RAST.CDS.1797_mRNA and bin5.fa_assembly.RAST.CDS.521
   KEGG R02433; MetaNetX MNXR95161

6. O-Succinyl-L-homoserine succinate-lyase (adding cysteine), EC 4.2.99.9, 2.5.1.48
   L-Cysteine + O-Succinyl-L-homoserine → Succinate + H+ + (2R)-2-azaniumyl-4-{[(2R)-2-azaniumyl-2-carboxylatoethyl]sulfanyl}butanoate  (cytosol)
   Genes: bin5.fa_assembly.RAST.CDS.1566 and bin5.fa_assembly.RAST.CDS.1566_mRNA
   Rhea 20398, 20400; KEGG R03260; MetaNetX MNXR104380

7. RXN-721
   L-Cysteine + O-Acetyl-L-homoserine → Acetate + H+ + (2R)-2-azaniumyl-4-{[(2R)-2-azaniumyl-2-carboxylatoethyl]sulfanyl}butanoate  (cytosol)
   Genes: bin5.fa_assembly.RAST.CDS.1566 and bin5.fa_assembly.RAST.CDS.1566_mRNA
   KEGG R03217

8. S-methyl-5'-thioadenosine:phosphate S-methyl-5-thio-alpha-D-ribosyl-transferase, EC 2.4.2.28
   Phosphate + 5-Methylthioadenosine ⇌ Adenine + methylthioribose-1-phosphate  (cytosol)
   Genes: bin5.fa_assembly.RAST.CDS.551 and bin5.fa_assembly.RAST.CDS.551_mRNA
   Rhea 11855, 11853; KEGG R01402; MetaNetX MNXR101745

9. 5-Methylthio-5-deoxy-D-ribose-1-phosphate ketol-isomerase, EC 5.3.1.23
   methylthioribose-1-phosphate ⇌ methylthioribulose-1-phosphate  (cytosol)
   Genes: bin5.fa_assembly.RAST.CDS.1024 and bin5.fa_assembly.RAST.CDS.1024_mRNA
   Rhea 19990, 19992; KEGG R04420; MetaNetX MNXR101759

10. O4-succinyl-L-homoserine:hydrogen sulfide S-(3-amino-3-carboxypropyl)transferase, EC 2.5.1.-, 2.5.1.48
   H2S + O-Succinyl-L-homoserine → Succinate + Homocysteine  (cytosol)
   Genes: bin5.fa_assembly.RAST.CDS.1566 and bin5.fa_assembly.RAST.CDS.1566_mRNA
   Rhea 27829; KEGG R01288; MetaNetX MNXR104382, MNXR138828

11. 5-Methyltetrahydropteroyltri-L-glutamate:L-homocysteine S-methyltransferase, EC 2.1.1.14
   Homocysteine + 5-Methyltetrahydropteroyltri-L-glutamate ⇌ L-Methionine + Tetrahydropteroyltri-L-glutamate  (cytosol)
   Genes: bin5.fa_assembly.RAST.CDS.585_mRNA and bin5.fa_assembly.RAST.CDS.585
   Rhea 21199; KEGG R04405; MetaNetX MNXR101555, MNXR138611

12. ATP:L-methionine S-adenosyltransferase, EC 2.5.1.6
   H2O + ATP + L-Methionine → Phosphate + PPi + S-Adenosyl-L-methionine + H+  (cytosol)
   Genes: bin5.fa_assembly.RAST.CDS.2107_mRNA and bin5.fa_assembly.RAST.CDS.2107
   Rhea 21081, 21083; KEGG R00177; MetaNetX MNXR101407

13. L-methionine:oxidized-thioredoxin S-oxidoreductase, EC 1.8.4.14, 1.8.4.13
   H2O + L-Methionine + trdox ⇌ L-Methionine S-oxide + trdrd  (cytosol)
   Genes: bin5.fa_assembly.RAST.CDS.1386_mRNA and bin5.fa_assembly.RAST.CDS.2082_mRNA and bin5.fa_assembly.RAST.CDS.2082 and bin5.fa_assembly.RAST.CDS.1386
   KEGG R02025; MetaNetX MNXR101484

14. L-methionine methanethiol-lyase (deaminating;2-oxobutanoate-forming), EC 4.4.1.11
   H2O + L-Methionine ⇌ NH3 + 2-Oxobutyrate + MTTL  (cytosol)
   Genes: bin5.fa_assembly.RAST.CDS.929 and bin5.fa_assembly.RAST.CDS.929_mRNA
   Rhea 23801, 23803; KEGG R00654; MetaNetX MNXR101474

15. 5-Methyltetrahydrofolate:L-homocysteine S-methyltransferase, EC 2.1.1.13
   Homocysteine + 5-Methyltetrahydrofolate ⇌ L-Methionine + Tetrahydrofolate  (cytosol)
   Genes: bin5.fa_assembly.RAST.CDS.78_mRNA and bin5.fa_assembly.RAST.CDS.1855 and bin5.fa_assembly.RAST.CDS.1856 and bin5.fa_assembly.RAST.CDS.1855_mRNA and bin5.fa_assembly.RAST.CDS.1856_mRNA and bin5.fa_assembly.RAST.CDS.78
   Rhea 11173, 11175; KEGG R00946; MetaNetX MNXR139019, MNXR141853

16. O-Succinyl-L-homoserine succinate-lyase (deaminating; 2-oxobutanoate-forming), EC 4.3.1.-, 2.5.1.48
   H2O + O-Succinyl-L-homoserine → NH3 + Succinate + H+ + 2-Oxobutyrate  (cytosol)
   Genes: bin5.fa_assembly.RAST.CDS.1566 and bin5.fa_assembly.RAST.CDS.1566_mRNA
   KEGG R00999; MetaNetX MNXR104384

17. 2,3-diketo-5-methylthiopentyl-1-phosphate keto---enol-isomerase, EC 5.3.2.5, 3.1.3.77
   2,3-diketo5-methylthio-1-phosphopentane ⇌ 2-Hydroxy-3-keto-5-methylthiopentenyl-1-phosphate  (cytosol)
   Genes: bin5.fa_assembly.RAST.CDS.2157 and bin5.fa_assembly.RAST.CDS.2157_mRNA
   Rhea 18770, 18772; KEGG R07393; MetaNetX MNXR125982

18. S-adenosyl-L-methionine methylthioadenosine-lyase (1-aminocyclopropane-1-carboxylate-forming), EC 4.4.1.14
   H+ + 5-Methylthioadenosine + 1-Aminocyclopropane-1-carboxylate → S-Adenosyl-L-methionine  (cytosol)
   Rhea 21747, 21745; KEGG R00179; MetaNetX MNXR95394

Genes: bin5.fa_assembly.RAST.CDS.287_mRNA, bin5.fa_assembly.RAST.CDS.287, bin5.fa_assembly.RAST.CDS.596, bin5.fa_assembly.RAST.CDS.288_mRNA, bin5.fa_assembly.RAST.CDS.288, bin5.fa_assembly.RAST.CDS.596_mRNA, bin5.fa_assembly.RAST.CDS.1024, bin5.fa_assembly.RAST.CDS.1024_mRNA, bin5.fa_assembly.RAST.CDS.551, bin5.fa_assembly.RAST.CDS.551_mRNA, bin5.fa_assembly.RAST.CDS.1566, bin5.fa_assembly.RAST.CDS.1566_mRNA, bin5.fa_assembly.RAST.CDS.585_mRNA, bin5.fa_assembly.RAST.CDS.585, bin5.fa_assembly.RAST.CDS.2107_mRNA, bin5.fa_assembly.RAST.CDS.2107, bin5.fa_assembly.RAST.CDS.704_mRNA, bin5.fa_assembly.RAST.CDS.778, bin5.fa_assembly.RAST.CDS.704, bin5.fa_assembly.RAST.CDS.521_mRNA, bin5.fa_assembly.RAST.CDS.1271, bin5.fa_assembly.RAST.CDS.1845, bin5.fa_assembly.RAST.CDS.1797, bin5.fa_assembly.RAST.CDS.778_mRNA, bin5.fa_assembly.RAST.CDS.1797_mRNA, bin5.fa_assembly.RAST.CDS.521, bin5.fa_assembly.RAST.CDS.1386_mRNA, bin5.fa_assembly.RAST.CDS.2082_mRNA, bin5.fa_assembly.RAST.CDS.2082, bin5.fa_assembly.RAST.CDS.1386, bin5.fa_assembly.RAST.CDS.929, bin5.fa_assembly.RAST.CDS.929_mRNA, bin5.fa_assembly.RAST.CDS.78_mRNA, bin5.fa_assembly.RAST.CDS.1855, bin5.fa_assembly.RAST.CDS.1856, bin5.fa_assembly.RAST.CDS.1855_mRNA, bin5.fa_assembly.RAST.CDS.1856_mRNA, bin5.fa_assembly.RAST.CDS.78, bin5.fa_assembly.RAST.CDS.2157, bin5.fa_assembly.RAST.CDS.2157_mRNA

Subsystem: Cysteine and methionine metabolism